Methane metabolism in an organism or community that the file does not name
Subsystem of M_xanthus_model_V4 (BondonMickael/M_xanthus-E_coli-Predation), a genome-scale metabolic model of an organism or community that the file does not name. It holds 8 reactions and 9 genes.
The model file names no subsystems; reactions are grouped by the subsystem or pathway that their identifiers have in BiGG, VMH, KEGG or MetaCyc, so a group may be only a fragment of its pathway.

1. Coenzyme B:coenzyme M:methanophenazine oxidoreductase, EC 1.8.98.1
   CoM-S-S-CoB + Dihydromethanophenazine + H+ <=> Methanophenazine + HTP + CoM  (cytosol)
   Genes: MXAN_2671

2. 5,10-methylenetetrahydromethanopterin:glycine hydroxymethyltransferase, EC 2.1.2.-, 2.1.2.1
   H4MPT + L-Serine <=> 5,10-Methylenetetrahydromethanopterin + Glycine + H2O  (cytosol)
   Genes: MXAN_4593

3. ATP:D-fructose-6-phosphate 1-phosphotransferase, EC 2.7.1.11
   ATP + D-fructose-6-phosphate => ADP + D-fructose-1,6-bisphosphate + H+  (cytosol)
   Genes: MXAN_4016 and MXAN_2372

4. D-Fructose-1,6-bisphosphate 1-phosphohydrolase, EC 3.1.3.11
   D-fructose-1,6-bisphosphate + H2O => D-fructose-6-phosphate + Phosphate  (cytosol)
   Genes: MXAN_4455 or MXAN_6070

5. D-fructose-1,6-bisphosphate D-glyceraldehyde-3-phosphate-lyase (glycerone-phosphate-forming) [c], EC 4.1.2.13
   D-fructose-1,6-bisphosphate <=> Glycerone-phosphate + Glyceraldehyde3-phosphate  (cytosol)
   Genes: MXAN_3743

6. S-(hydroxymethyl)glutathione dehydrogenase, EC 1.1.1.284, 1.-.-.-
   S-(Hydroxymethyl)glutathione + NAD <=> S-Formylglutathione + H+ + NADH  (cytosol)
   Genes: MXAN_7094

7. S-Formylglutathione hydrolase, EC 3.1.2.12
   S-Formylglutathione + H2O <=> Formate + GSH  (cytosol)
   Genes: MXAN_7093

8. S-(hydroxymethyl)glutathione synthase, EC 4.4.1.22
   Formaldehyde + GSH <=> S-(Hydroxymethyl)glutathione  (cytosol)